Cardiolipin Biosynthesis CL(20:3(11Z,14Z,17Z)/14:0/16:0/18:0) (SMP0229002)

Organism: Homo sapiens
Category: Metabolite Pathway / Metabolic

Description
Cardiolipin (CL) is an important component of the inner mitochondrial membrane where it constitutes about 20% of the total lipid composition. It is essential for the optimal function of numerous enzymes that are involved in mitochondrial energy metabolism (Wikipedia). Cardiolipin biosynthesis occurs mainly in the mitochondria, but there also exists an alternative synthesis route for CDP-diacylglycerol that takes place in the endoplasmic reticulum. This second route may supplement this pathway. All membrane-localized enzymes are coloured dark green in the image. First, dihydroxyacetone phosphate (or glycerone phosphate) from glycolysis is used by the cytosolic enzyme glycerol-3-phosphate dehydrogenase [NAD(+)] to synthesize sn-glycerol 3-phosphate. Second, the mitochondrial outer membrane enzyme glycerol-3-phosphate acyltransferase esterifies an acyl-group to the sn-1 position of sn-glycerol 3-phosphate to form 1-acyl-sn-glycerol 3-phosphate (lysophosphatidic acid or LPA). Third, the enzyme 1-acyl-sn-glycerol-3-phosphate acyltransferase converts LPA into phosphatidic acid (PA or 1,2-diacyl-sn-glycerol 3-phosphate) by esterifying an acyl-group to the sn-2 position of the glycerol backbone. PA is then transferred to the inner mitochondrial membrane to continue cardiolipin synthesis. Fourth, magnesium-dependent phosphatidate cytidylyltransferase catalyzes the conversion of PA into CDP-diacylglycerol. Fifth, CDP-diacylglycerol--glycerol-3-phosphate 3-phosphatidyltransferase synthesizes phosphatidylglycerophosphate (PGP). Sixth, phosphatidylglycerophosphatase and protein-tyrosine phosphatase dephosphorylates PGP to form phosphatidylglycerol (PG). Last, cardiolipin synthase catalyzes the synthesis of cardiolipin by transferring a phosphatidyl group from a second CDP-diacylglycerol to PG. It requires a divalent metal cation cofactor.

Reactions among these elements
1. Dihydroxyacetone phosphate + NADH => Glycerol 3-phosphate + NAD; catalyst: Glycerol-3-phosphate dehydrogenase [NAD(+)], cytoplasmic (GPD1)

Proteins
Glycerol-3-phosphate dehydrogenase [NAD(+)], cytoplasmic (GPD1, P21695); 1-Acyl-sn-glycerol-3-phosphate acyltransferase epsilon (AGPAT5, Q9NUQ2); Phosphatidate cytidylyltransferase 2 (CDS2, O95674); CDP-diacylglycerol--glycerol-3-phosphate 3-phosphatidyltransferase, mitochondrial (PGS1, Q32NB8); Phosphatidylglycerophosphatase and protein-tyrosine phosphatase 1 (PTPMT1, Q8WUK0); Cardiolipin synthase (CRLS1, Q9UJA2); Glycerol-3-phosphate acyltransferase

Genes in the diagram
GPAM

Metabolites
CDP-DG(16:0/18:0); Coenzyme A; Cytidine monophosphate; Cytidine triphosphate; Dihydroxyacetone phosphate; Eicosatrienoyl-CoA; Glycerol 3-phosphate; Hydrogen Ion; NAD; NADH; PG(16:0/16:0); Phosphate; Pyrophosphate; Tetradecanoyl-CoA ; Water

References
PMID 16678169, PMID 21173190, PMID 22409430, PMID 16460752, PMID 24549054, PMID 7772607, PMID 14702039, PMID 17974005